A KEGG organism pathway
Organism: Isoalcanivorax pacificus (Prokaryotes > Bacteria > other Gammaproteobacteria > Isoalcanivorax) (part 4 of 7)
The steps and any description are KEGG's general ones. This genome's genes are matched to them by orthology.

[Reaction sequence 50 (genes listed for only part of it)]
8) 3-Deoxy-D-manno-octulosonyl-lipid IV(A) <=> KDO2-lipid IVA. 3-Deoxy-D-manno-octulosonyl-lipid IV(A) + CMP-3-deoxy-D-manno-octulosonate <=> KDO2-lipid IVA + CMP (R05074, EC 2.4.99.13). Catalysed by 3-deoxy-D-manno-octulosonic-acid transferase: S7S_02330.
9) KDO2-lipid IVA <=> Lauroyl-KDO2-lipid IV(A). Dodecanoyl-[acyl-carrier protein] + KDO2-lipid IVA <=> Lauroyl-KDO2-lipid IV(A) + Acyl-carrier protein (R05146, EC 2.3.1.241). Catalysed by Kdo2-lipid IVA lauroyltransferase/acyltransferase: S7S_02295, S7S_02310, S7S_09930, S7S_17900.
10) Lauroyl-KDO2-lipid IV(A) <=> KDO2-lipid A. Reaction R05075. No gene is listed for this step.

[Reaction sequence 51 (genes listed for only part of it)]
1) alpha-D-Glucose <=> alpha-D-Glucose 6-phosphate. Reaction R01786 or R02189 or R09085. No gene is listed for this step.
2) alpha-D-Glucose 6-phosphate <=> D-Fructose 6-phosphate (R13199, EC 5.3.1.9). Catalysed by glucose-6-phosphate isomerase: pgi (S7S_10430).
3) D-Fructose 6-phosphate <=> D-Fructose 1,6-bisphosphate. ATP + D-Fructose 6-phosphate <=> ADP + D-Fructose 1,6-bisphosphate (R00756, EC 2.7.1.11). Catalysed by ATP-dependent phosphofructokinase / diphosphate-dependent phosphofructokinase: S7S_13875.
4) D-Fructose 1,6-bisphosphate <=> Glycerone phosphate + D-Glyceraldehyde 3-phosphate. Reaction R01068 (S7S_00860), as in step 5 of reaction sequence 49.
5) Glycerone phosphate <=> D-Glyceraldehyde 3-phosphate. Reaction R01015 (S7S_16510), as in step 1 of reaction sequence 21.
6) D-Glyceraldehyde 3-phosphate <=> 3-Phospho-D-glyceroyl phosphate. Reaction R01061 (S7S_00850, S7S_10100), as in step 2 of reaction sequence 21.
7) 3-Phospho-D-glyceroyl phosphate <=> 3-Phospho-D-glycerate. Reaction R01512 (S7S_00855), as in step 3 of reaction sequence 21.
8) 3-Phospho-D-glycerate <=> 2-Phospho-D-glycerate. Reaction R01518 (S7S_10835), as in step 4 of reaction sequence 21.
9) 2-Phospho-D-glycerate <=> Phosphoenolpyruvate. Reaction R00658 (S7S_11990), as in step 5 of reaction sequence 21.
10) Phosphoenolpyruvate <=> Pyruvate. Reaction R00200 (S7S_17145), as in step 6 of reaction sequence 21.

[Reaction sequence 52 (genes listed for only part of it)]
1) Acetyl-CoA <=> Pyruvate. Reaction R01196 or R10866. No gene is listed for this step.
2) Pyruvate <=> Phosphoenolpyruvate. ATP + Pyruvate + H2O <=> AMP + Phosphoenolpyruvate + Orthophosphate (R00199, EC 2.7.9.2). Catalysed by pyruvate, water dikinase: S7S_09515.
3) Phosphoenolpyruvate <=> Oxaloacetate. Orthophosphate + Oxaloacetate <=> H2O + Phosphoenolpyruvate + CO2 (R00345, EC 4.1.1.31). Catalysed by phosphoenolpyruvate carboxylase: S7S_05745.
4) Oxaloacetate <=> (S)-Malate. Reaction R00342 (S7S_08695), as in step 10 of reaction sequence 5.
5) (S)-Malate <=> Fumarate. Reaction R01082 (S7S_06095, fumC), as in step 9 of reaction sequence 5.
6) Fumarate <=> Succinate. Reaction R02164 (sdhA, S7S_07995, S7S_07980, S7S_07985), as in step 8 of reaction sequence 5.
7) Succinate <=> Succinyl-CoA. Reaction R00405 (S7S_08020, S7S_08015), as in step 7 of reaction sequence 5.
8) Succinyl-CoA <=> 2-Oxoglutarate. Reaction R01197. No gene is listed for this step.
9) 2-Oxoglutarate <=> Isocitrate. Reaction R00267 (S7S_08930), as in step 3 of reaction sequence 5.
10) Isocitrate <=> cis-Aconitate. Reaction R01900 (S7S_05815, S7S_09935), as in step 2 of reaction sequence 5.
11) cis-Aconitate <=> Citrate. Reaction R01325 (S7S_05815, S7S_09935), as in step 2 of reaction sequence 5.
12) Citrate <=> (3S)-Citryl-CoA. Reaction R01322. No gene is listed for this step.
13) (3S)-Citryl-CoA <=> Oxaloacetate + Acetyl-CoA. Reaction R00354. No gene is listed for this step.

[Reaction sequence 53 (genes listed for only part of it)]
1) L-Methionine <=> S-Adenosyl-L-methionine. Orthophosphate + Diphosphate + S-Adenosyl-L-methionine <=> ATP + L-Methionine + H2O (R00177, EC 2.5.1.6). Catalysed by S-adenosylmethionine synthetase: S7S_00750.
2) S-Adenosyl-L-methionine <=> S-Adenosylmethioninamine. S-Adenosyl-L-methionine + H+ <=> S-Adenosylmethioninamine + CO2 (R00178, EC 4.1.1.50). Catalysed by S-adenosylmethionine decarboxylase: S7S_14005.
3) S-Adenosylmethioninamine <=> 5'-Methylthioadenosine. S-Adenosylmethioninamine + Putrescine <=> 5'-Methylthioadenosine + Spermidine (R01920, EC 2.5.1.16). Catalysed by spermidine synthase: S7S_16925.
4) 5'-Methylthioadenosine <=> 5-Methylthio-D-ribose. Reaction R01401. No gene is listed for this step.
5) 5-Methylthio-D-ribose <=> S-Methyl-5-thio-D-ribose 1-phosphate. Reaction R04143. No gene is listed for this step.
Alternative to steps 4-5: 5'-Methylthioadenosine <=> S-Methyl-5-thio-D-ribose 1-phosphate. 5'-Methylthioadenosine + Orthophosphate <=> Adenine + S-Methyl-5-thio-D-ribose 1-phosphate (R01402, EC 2.4.2.28). Catalysed by purine-nucleoside/S-methyl-5'-thioadenosine phosphorylase / adenosine deaminase: S7S_03300.
6) S-Methyl-5-thio-D-ribose 1-phosphate <=> S-Methyl-5-thio-D-ribulose 1-phosphate (R04420, EC 5.3.1.23). Catalysed by methylthioribose-1-phosphate isomerase: S7S_09655.
7) S-Methyl-5-thio-D-ribulose 1-phosphate <=> 2,3-Diketo-5-methylthiopentyl-1-phosphate. S-Methyl-5-thio-D-ribulose 1-phosphate <=> 2,3-Diketo-5-methylthiopentyl-1-phosphate + H2O (R07392, EC 4.2.1.109). Catalysed by methylthioribulose-1-phosphate dehydratase: S7S_09660.
8) 2,3-Diketo-5-methylthiopentyl-1-phosphate <=> 2-Hydroxy-3-keto-5-methylthiopentenyl-1-phosphate. Reaction R07393. No gene is listed for this step.
9) 2-Hydroxy-3-keto-5-methylthiopentenyl-1-phosphate <=> 1,2-Dihydroxy-5-(methylthio)pent-1-en-3-one. Reaction R07394. No gene is listed for this step.
Alternative to steps 8-9: 2,3-Diketo-5-methylthiopentyl-1-phosphate <=> 1,2-Dihydroxy-5-(methylthio)pent-1-en-3-one. 2,3-Diketo-5-methylthiopentyl-1-phosphate + H2O <=> 1,2-Dihydroxy-5-(methylthio)pent-1-en-3-one + Orthophosphate (R07395, EC 3.1.3.77). Catalysed by enolase-phosphatase E1: S7S_09670, S7S_09675.
10) 1,2-Dihydroxy-5-(methylthio)pent-1-en-3-one <=> 4-Methylthio-2-oxobutanoic acid. 1,2-Dihydroxy-5-(methylthio)pent-1-en-3-one + Oxygen <=> 4-Methylthio-2-oxobutanoic acid + Formate (R07364, EC 1.13.11.54). Catalysed by 1,2-dihydroxy-3-keto-5-methylthiopentene dioxygenase: S7S_09665.
11) 4-Methylthio-2-oxobutanoic acid => L-Methionine. Reaction R07396 or R12507. No gene is listed for this step.

[Reaction sequence 54 (genes listed for only part of it)]
1) L-Aspartate <=> 4-Phospho-L-aspartate. Reaction R00480 (S7S_11170), as in step 1 of reaction sequence 8.
2) 4-Phospho-L-aspartate <=> L-Aspartate 4-semialdehyde. Reaction R02291 (S7S_08215, S7S_08220), as in step 2 of reaction sequence 8.
3) L-Aspartate 4-semialdehyde <=> L-Homoserine. Reaction R01773 (S7S_04235), as in step 3 of reaction sequence 22. Alternatively: Reaction R01775 (S7S_04235), as in step 3 of reaction sequence 22.
4) L-Homoserine <=> O-Succinyl-L-homoserine. Succinyl-CoA + L-Homoserine <=> CoA + O-Succinyl-L-homoserine (R01777, EC 2.3.1.46). Catalysed by homoserine O-acetyltransferase/O-succinyltransferase: metX (S7S_17820).
5) O-Succinyl-L-homoserine <=> L-Cystathionine. Reaction R03260. No gene is listed for this step.
6) From the product of step 3: L-Homoserine <=> O-Phospho-L-homoserine. Reaction R01771 (thrH, S7S_17645), as in step 4 of reaction sequence 22.
7) O-Phospho-L-homoserine <=> L-Cystathionine. Reaction R13363. No gene is listed for this step.
8) L-Cystathionine <=> L-Homocysteine. Reaction R01286. No gene is listed for this step.
9) L-Homocysteine <=> L-Methionine. 5-Methyltetrahydrofolate + L-Homocysteine <=> Tetrahydrofolate + L-Methionine (R00946, EC 2.1.1.13). Catalysed by 5-methyltetrahydrofolate--homocysteine methyltransferase: metH (S7S_09140). Alternatively: 5-Methyltetrahydropteroyltri-L-glutamate + L-Homocysteine <=> Tetrahydropteroyltri-L-glutamate + L-Methionine (R04405, EC 2.1.1.14). Catalysed by 5-methyltetrahydropteroyltriglutamate--homocysteine methyltransferase: S7S_06525.

[Reaction sequence 55 (genes listed for only part of it)]
1) D-Glyceraldehyde 3-phosphate + Pyruvate <=> 1-Deoxy-D-xylulose 5-phosphate. Pyruvate + D-Glyceraldehyde 3-phosphate <=> 1-Deoxy-D-xylulose 5-phosphate + CO2 (R05636, EC 2.2.1.7). Catalysed by 1-deoxy-D-xylulose-5-phosphate synthase: S7S_15510.
2) 1-Deoxy-D-xylulose 5-phosphate <=> 2-C-Methyl-D-erythritol 4-phosphate. 2-C-Methyl-D-erythritol 4-phosphate + NADP+ <=> 1-Deoxy-D-xylulose 5-phosphate + NADPH + H+ (R05688, EC 1.1.1.267). Catalysed by 1-deoxy-D-xylulose-5-phosphate reductoisomerase: S7S_12070.
3) 2-C-Methyl-D-erythritol 4-phosphate <=> 4-(Cytidine 5'-diphospho)-2-C-methyl-D-erythritol. 2-C-Methyl-D-erythritol 4-phosphate + CTP <=> 4-(Cytidine 5'-diphospho)-2-C-methyl-D-erythritol + Diphosphate (R05633, EC 2.7.7.60). Catalysed by 2-C-methyl-D-erythritol 4-phosphate cytidylyltransferase: S7S_11980.
4) 4-(Cytidine 5'-diphospho)-2-C-methyl-D-erythritol <=> 2-Phospho-4-(cytidine 5'-diphospho)-2-C-methyl-D-erythritol. 4-(Cytidine 5'-diphospho)-2-C-methyl-D-erythritol + ATP <=> 2-Phospho-4-(cytidine 5'-diphospho)-2-C-methyl-D-erythritol + ADP (R05634, EC 2.7.1.148). Catalysed by 4-diphosphocytidyl-2-C-methyl-D-erythritol kinase: S7S_13165.
5) 2-Phospho-4-(cytidine 5'-diphospho)-2-C-methyl-D-erythritol <=> 2-C-Methyl-D-erythritol 2,4-cyclodiphosphate. 2-Phospho-4-(cytidine 5'-diphospho)-2-C-methyl-D-erythritol <=> 2-C-Methyl-D-erythritol 2,4-cyclodiphosphate + CMP (R05637, EC 4.6.1.12). Catalysed by 2-C-methyl-D-erythritol 2,4-cyclodiphosphate synthase: S7S_11975.
6) 2-C-Methyl-D-erythritol 2,4-cyclodiphosphate <=> 1-Hydroxy-2-methyl-2-butenyl 4-diphosphate. 2-C-Methyl-D-erythritol 2,4-cyclodiphosphate + 2 Reduced ferredoxin <=> 1-Hydroxy-2-methyl-2-butenyl 4-diphosphate + H2O + 2 Oxidized ferredoxin (R08689, EC 1.17.7.1). Catalysed by (E)-4-hydroxy-3-methylbut-2-enyl-diphosphate synthase: S7S_03760. Alternatively: 1-Hydroxy-2-methyl-2-butenyl 4-diphosphate + H2O + Oxidized flavodoxin <=> 2-C-Methyl-D-erythritol 2,4-cyclodiphosphate + Reduced flavodoxin (R10859, EC 1.17.7.3). Catalysed by (E)-4-hydroxy-3-methylbut-2-enyl-diphosphate synthase: S7S_03760.
7) 1-Hydroxy-2-methyl-2-butenyl 4-diphosphate <=> Isopentenyl diphosphate. 1-Hydroxy-2-methyl-2-butenyl 4-diphosphate + 2 Reduced ferredoxin + 2 H+ <=> Isopentenyl diphosphate + 2 Oxidized ferredoxin + H2O (R05884, EC 1.17.7.4). Catalysed by 4-hydroxy-3-methylbut-2-en-1-yl diphosphate reductase: S7S_03220.
8) Isopentenyl diphosphate <=> Dimethylallyl diphosphate. Reaction R01123. No gene is listed for this step.

[Reaction sequence 56]
1) Benzoate <=> (1R,6S)-1,6-Dihydroxycyclohexa-2,4-diene-1-carboxylate. Benzoate + NADH + H+ + Oxygen <=> (1R,6S)-1,6-Dihydroxycyclohexa-2,4-diene-1-carboxylate + NAD+ (R05621, EC 1.14.12.10). Catalysed by benzoate/toluate 1,2-dioxygenase subunit alpha: S7S_06960; benzoate/toluate 1,2-dioxygenase subunit beta: S7S_06965.
2) (1R,6S)-1,6-Dihydroxycyclohexa-2,4-diene-1-carboxylate <=> Catechol. (1R,6S)-1,6-Dihydroxycyclohexa-2,4-diene-1-carboxylate + NAD+ <=> Catechol + NADH + CO2 + H+ (R00813, EC 1.3.1.25). Catalysed by dihydroxycyclohexadiene carboxylate dehydrogenase: S7S_13320.
3) New starting compound: Toluate <=> cis-1,2-Dihydroxy-4-methylcyclohexa-3,5-diene-1-carboxylate. Toluate + Oxygen + NADH + H+ <=> cis-1,2-Dihydroxy-4-methylcyclohexa-3,5-diene-1-carboxylate + NAD+ (R05290, EC 1.14.12.-). Catalysed by benzoate/toluate 1,2-dioxygenase subunit alpha: S7S_06960; benzoate/toluate 1,2-dioxygenase subunit beta: S7S_06965.
4) cis-1,2-Dihydroxy-4-methylcyclohexa-3,5-diene-1-carboxylate <=> 4-Methylcatechol. cis-1,2-Dihydroxy-4-methylcyclohexa-3,5-diene-1-carboxylate + NAD+ <=> 4-Methylcatechol + CO2 + NADH + H+ (R05292, EC 1.3.1.67). Catalysed by dihydroxycyclohexadiene carboxylate dehydrogenase: S7S_13320.
5) New starting compound: o-Toluate <=> 1,2-Dihydroxy-6-methylcyclohexa-3,5-dienecarboxylate. o-Toluate + Oxygen + NADH + H+ <=> 1,2-Dihydroxy-6-methylcyclohexa-3,5-dienecarboxylate + NAD+ (R05428, EC 1.14.12.-). Catalysed by benzoate/toluate 1,2-dioxygenase subunit alpha: S7S_06960; benzoate/toluate 1,2-dioxygenase subunit beta: S7S_06965.
6) 1,2-Dihydroxy-6-methylcyclohexa-3,5-dienecarboxylate <=> 2,3-Dihydroxytoluene. 1,2-Dihydroxy-6-methylcyclohexa-3,5-dienecarboxylate + NAD+ <=> 2,3-Dihydroxytoluene + NADH + CO2 + H+ (R05314, EC 1.3.1.68). Catalysed by dihydroxycyclohexadiene carboxylate dehydrogenase: S7S_13320.
7) New starting compound: m-Methylbenzoate <=> 1,6-Dihydroxy-5-methylcyclohexa-2,4-dienecarboxylate. m-Methylbenzoate + NADH + Oxygen + H+ <=> 1,6-Dihydroxy-5-methylcyclohexa-2,4-dienecarboxylate + NAD+ (R05665, EC 1.14.12.-). Catalysed by benzoate/toluate 1,2-dioxygenase subunit alpha: S7S_06960; benzoate/toluate 1,2-dioxygenase subunit beta: S7S_06965.
8) 1,6-Dihydroxy-5-methylcyclohexa-2,4-dienecarboxylate <=> 2,3-Dihydroxytoluene. 1,6-Dihydroxy-5-methylcyclohexa-2,4-dienecarboxylate + NAD+ <=> 2,3-Dihydroxytoluene + CO2 + NADH + H+ (R05309, EC 1.3.1.-). Catalysed by dihydroxycyclohexadiene carboxylate dehydrogenase: S7S_13320.

[Reaction sequence 57 (genes listed for only part of it)]
1) GTP <=> Formamidopyrimidine nucleoside triphosphate. Reaction R00428 (S7S_10945, S7S_15400), as in step 1 of reaction sequence 3.
2) Formamidopyrimidine nucleoside triphosphate <=> 2,5-Diaminopyrimidine nucleoside triphosphate. Reaction R05046 (S7S_10945, S7S_15400), as in step 2 of reaction sequence 3.
3) 2,5-Diaminopyrimidine nucleoside triphosphate <=> 2,5-Diamino-6-(5'-triphosphoryl-3',4'-trihydroxy-2'-oxopentyl)-amino-4-oxopyrimidine. Reaction R05048 (S7S_10945, S7S_15400), as in step 3 of reaction sequence 3.
4) 2,5-Diamino-6-(5'-triphosphoryl-3',4'-trihydroxy-2'-oxopentyl)-amino-4-oxopyrimidine <=> 7,8-Dihydroneopterin 3'-triphosphate. Reaction R04639 (S7S_10945, S7S_15400), as in step 4 of reaction sequence 3.
5) 7,8-Dihydroneopterin 3'-triphosphate <=> 6-Carboxy-5,6,7,8-tetrahydropterin. Reaction R09959. No gene is listed for this step.
6) 6-Carboxy-5,6,7,8-tetrahydropterin <=> 7-Carboxy-7-carbaguanine. 6-Carboxy-5,6,7,8-tetrahydropterin <=> 7-Carboxy-7-carbaguanine + Ammonia (R10002, EC 4.3.99.3). Catalysed by 7-carboxy-7-deazaguanine synthase: S7S_06350.
7) 7-Carboxy-7-carbaguanine <=> 7-Cyano-7-carbaguanine. 2 ATP + Ammonia + 7-Carboxy-7-carbaguanine <=> 2 AMP + 2 Diphosphate + 7-Cyano-7-carbaguanine (R09978, EC 6.3.4.20). Catalysed by 7-cyano-7-deazaguanine synthase: S7S_06355.
8) 7-Cyano-7-carbaguanine <=> 7-Aminomethyl-7-carbaguanine. 7-Aminomethyl-7-carbaguanine + 2 NADP+ <=> 7-Cyano-7-carbaguanine + 2 NADPH + 2 H+ (R07605, EC 1.7.1.13). Catalysed by 7-cyano-7-deazaguanine reductase: queF (S7S_07110).

[Reaction sequence 58]
1) L-Glutamine <=> Carbamoyl phosphate. 2 ATP + L-Glutamine + HCO3- + H2O <=> 2 ADP + Orthophosphate + L-Glutamate + Carbamoyl phosphate (R00575, EC 6.3.5.5). Catalysed by carbamoyl-phosphate synthase large subunit: carB (S7S_16545); carbamoyl-phosphate synthase small subunit: S7S_16550.
2) Carbamoyl phosphate <=> N-Carbamoyl-L-aspartate. Carbamoyl phosphate + L-Aspartate <=> Orthophosphate + N-Carbamoyl-L-aspartate (R01397, EC 2.1.3.2). Catalysed by aspartate carbamoyltransferase catalytic subunit: pyrB (S7S_17975).
3) N-Carbamoyl-L-aspartate <=> (S)-Dihydroorotate. (S)-Dihydroorotate + H2O <=> N-Carbamoyl-L-aspartate (R01993, EC 3.5.2.3). Catalysed by dihydroorotase: S7S_11790, S7S_17980.
4) (S)-Dihydroorotate <=> Orotate. (S)-Dihydroorotate + Quinone <=> Orotate + Hydroquinone (R01868, EC 1.3.5.2). Catalysed by dihydroorotate dehydrogenase: S7S_10220.
5) Orotate + 5-Phospho-alpha-D-ribose 1-diphosphate <=> Orotidine 5'-phosphate. Orotidine 5'-phosphate + Diphosphate <=> Orotate + 5-Phospho-alpha-D-ribose 1-diphosphate (R01870, EC 2.4.2.10). Catalysed by orotate phosphoribosyltransferase: pyrE (S7S_00380).
6) Orotidine 5'-phosphate <=> UMP. Orotidine 5'-phosphate <=> UMP + CO2 (R00965, EC 4.1.1.23). Catalysed by orotidine-5'-phosphate decarboxylase: S7S_10690.

[Reaction sequence 59 (genes listed for only part of it)]
1) L-Leucine <=> 4-Methyl-2-oxopentanoate. L-Leucine + 2-Oxoglutarate <=> 4-Methyl-2-oxopentanoate + L-Glutamate (R01090, EC 2.6.1.42). Catalysed by branched-chain amino acid aminotransferase: S7S_02245.
2) 4-Methyl-2-oxopentanoate + Enzyme N6-(lipoyl)lysine => [Dihydrolipoyllysine-residue (2-methylpropanoyl)transferase] S-(3-methylbutanoyl)dihydrolipoyllysine. Reaction R07601 then R07602. No gene is listed for this step.
3) [Dihydrolipoyllysine-residue (2-methylpropanoyl)transferase] S-(3-methylbutanoyl)dihydrolipoyllysine <=> 3-Methylbutanoyl-CoA + Enzyme N6-(dihydrolipoyl)lysine. Reaction R04097. No gene is listed for this step.
4) Enzyme N6-(dihydrolipoyl)lysine <=> Enzyme N6-(lipoyl)lysine. Reaction R07618 (S7S_08010), as in step 6 of reaction sequence 5.
5) From the product of step 3: 3-Methylbutanoyl-CoA <=> 3-Methylcrotonyl-CoA. 3-Methylbutanoyl-CoA + FAD <=> 3-Methylcrotonyl-CoA + FADH2 (R04095, EC 1.3.8.4, 1.3.8.7). Catalysed by acyl-CoA dehydrogenase: S7S_06595, S7S_07175, S7S_07440, S7S_08835, S7S_13055, S7S_16085, S7S_16975, S7S_17090; isovaleryl-CoA dehydrogenase: S7S_08645.
6) 3-Methylcrotonyl-CoA <=> 3-Methylglutaconyl-CoA. ATP + 3-Methylcrotonyl-CoA + HCO3- <=> ADP + Orthophosphate + 3-Methylglutaconyl-CoA (R04138, EC 6.4.1.4). Catalysed by 3-methylcrotonyl-CoA carboxylase alpha subunit: S7S_08630; 3-methylcrotonyl-CoA carboxylase beta subunit: S7S_08640.
7) 3-Methylglutaconyl-CoA <=> (S)-3-Hydroxy-3-methylglutaryl-CoA. (S)-3-Hydroxy-3-methylglutaryl-CoA <=> 3-Methylglutaconyl-CoA + H2O (R02085, EC 4.2.1.18). Catalysed by methylglutaconyl-CoA hydratase: S7S_08635.
8) (S)-3-Hydroxy-3-methylglutaryl-CoA <=> Acetoacetate. (S)-3-Hydroxy-3-methylglutaryl-CoA <=> Acetyl-CoA + Acetoacetate (R01360, EC 4.1.3.4). Catalysed by hydroxymethylglutaryl-CoA lyase: S7S_00085, S7S_00600.

[Reaction sequence 60 (genes listed for only part of it)]
1) D-Erythrose 4-phosphate <=> 4-Phospho-D-erythronate. Reaction R01825. No gene is listed for this step.
2) 4-Phospho-D-erythronate <=> 2-Oxo-3-hydroxy-4-phosphobutanoate. 4-Phospho-D-erythronate + NAD+ <=> 2-Oxo-3-hydroxy-4-phosphobutanoate + NADH + H+ (R04210, EC 1.1.1.290). Catalysed by erythronate-4-phosphate dehydrogenase: S7S_07500.
3) 2-Oxo-3-hydroxy-4-phosphobutanoate <=> O-Phospho-4-hydroxy-L-threonine. O-Phospho-4-hydroxy-L-threonine + 2-Oxoglutarate <=> 2-Oxo-3-hydroxy-4-phosphobutanoate + L-Glutamate (R05085, EC 2.6.1.52). Catalysed by phosphoserine aminotransferase: S7S_10735.
4) O-Phospho-4-hydroxy-L-threonine <=> 2-Amino-3-oxo-4-phosphonooxybutyrate. O-Phospho-4-hydroxy-L-threonine + NAD+ <=> 2-Amino-3-oxo-4-phosphonooxybutyrate + NADH + H+ (R05681, EC 1.1.1.262). Catalysed by 4-hydroxythreonine-4-phosphate dehydrogenase: S7S_14920.
5) 2-Amino-3-oxo-4-phosphonooxybutyrate <=> 3-Amino-2-oxopropyl phosphate. 2-Amino-3-oxo-4-phosphonooxybutyrate <=> 3-Amino-2-oxopropyl phosphate + CO2 (R07406, EC 1.1.1.262). Catalysed by 4-hydroxythreonine-4-phosphate dehydrogenase: S7S_14920.
6) 3-Amino-2-oxopropyl phosphate <=> Pyridoxine phosphate. 3-Amino-2-oxopropyl phosphate + 1-Deoxy-D-xylulose 5-phosphate <=> Pyridoxine phosphate + Orthophosphate + 2 H2O (R05838, EC 2.6.99.2). Catalysed by pyridoxine 5-phosphate synthase: S7S_12375.
7) Pyridoxine phosphate <=> Pyridoxal phosphate. Pyridoxine phosphate + Oxygen <=> Hydrogen peroxide + Pyridoxal phosphate (R00278, EC 1.4.3.5). Catalysed by pyridoxamine 5'-phosphate oxidase: S7S_14555.

[Reaction sequence 61 (genes listed for only part of it)]
1) Sulfur-carrier protein <=> Adenylyl-[sulfur-carrier protein]. Reaction R07459. No gene is listed for this step.
2) Adenylyl-[sulfur-carrier protein] <=> Thiocarboxy-[sulfur-carrier protein]. Reaction R07461. No gene is listed for this step.
3) New starting compound: Glycine <=> Iminoglycine. Glycine + Oxygen <=> Iminoglycine + Hydrogen peroxide (R07463, EC 1.4.3.19). Catalysed by glycine oxidase: S7S_03265.
4) 1-Deoxy-D-xylulose 5-phosphate + Iminoglycine + Thiocarboxy-[sulfur-carrier protein] <=> 2-[(2R,5Z)-2-Carboxy-4-methylthiazol-5(2H)-ylidene]ethyl phosphate. 1-Deoxy-D-xylulose 5-phosphate + Iminoglycine + Thiocarboxy-[sulfur-carrier protein] <=> 2-[(2R,5Z)-2-Carboxy-4-methylthiazol-5(2H)-ylidene]ethyl phosphate + Sulfur-carrier protein + 2 H2O (R10247, EC 2.8.1.10). Catalysed by thiazole synthase: thiG (S7S_00695).
5) 2-[(2R,5Z)-2-Carboxy-4-methylthiazol-5(2H)-ylidene]ethyl phosphate <=> 2-(2-Carboxy-4-methylthiazol-5-yl)ethyl phosphate. Reaction R09977. No gene is listed for this step.
6) New starting compound: Aminoimidazole ribotide <=> 4-Amino-2-methyl-5-(phosphooxymethyl)pyrimidine. Aminoimidazole ribotide + S-Adenosyl-L-methionine <=> 4-Amino-2-methyl-5-(phosphooxymethyl)pyrimidine + 5'-Deoxyadenosine + L-Methionine + Formate + CO (R03472, EC 4.1.99.17). Catalysed by phosphomethylpyrimidine synthase: S7S_02340.
7) 4-Amino-2-methyl-5-(phosphooxymethyl)pyrimidine <=> 4-Amino-5-hydroxymethyl-2-methylpyrimidine diphosphate. ATP + 4-Amino-2-methyl-5-(phosphooxymethyl)pyrimidine <=> ADP + 4-Amino-5-hydroxymethyl-2-methylpyrimidine diphosphate (R04509, EC 2.7.4.7). Catalysed by hydroxymethylpyrimidine/phosphomethylpyrimidine kinase: S7S_02625.
8) 4-Amino-5-hydroxymethyl-2-methylpyrimidine diphosphate + 2-(2-Carboxy-4-methylthiazol-5-yl)ethyl phosphate <=> Thiamin monophosphate. 4-Amino-5-hydroxymethyl-2-methylpyrimidine diphosphate + 2-(2-Carboxy-4-methylthiazol-5-yl)ethyl phosphate <=> Thiamin monophosphate + Diphosphate + CO2 (R10712, EC 2.5.1.3). Catalysed by thiamine-phosphate pyrophosphorylase: S7S_02620.
9) Thiamin monophosphate <=> Thiamin diphosphate. ATP + Thiamin monophosphate <=> ADP + Thiamin diphosphate (R00617, EC 2.7.4.16). Catalysed by thiamine-monophosphate kinase: S7S_15545.

[Reaction sequence 62 (genes listed for only part of it)]
1) Glycine <=> L-Serine. 5,10-Methylenetetrahydrofolate + Glycine + H2O <=> Tetrahydrofolate + L-Serine (R00945, EC 2.1.2.1). Catalysed by glycine hydroxymethyltransferase: S7S_15595.
2) L-Serine <=> Hydroxypyruvate. Reaction R00588. No gene is listed for this step.
3) Hydroxypyruvate <=> D-Glycerate. D-Glycerate + NAD+ <=> Hydroxypyruvate + NADH + H+ (R01388, EC 1.1.1.29). Catalysed by glycerate dehydrogenase: S7S_16905.
4) D-Glycerate <=> 2-Phospho-D-glycerate. Reaction R08572. No gene is listed for this step.
5) 2-Phospho-D-glycerate <=> Phosphoenolpyruvate. Reaction R00658 (S7S_11990), as in step 5 of reaction sequence 21.
6) Phosphoenolpyruvate <=> Oxaloacetate. Reaction R00345 (S7S_05745), as in step 3 of reaction sequence 52.
7) Oxaloacetate <=> (S)-Malate. Reaction R00342 (S7S_08695), as in step 10 of reaction sequence 5.
8) (S)-Malate <=> L-Malyl-CoA. Reaction R01256. No gene is listed for this step.
9) L-Malyl-CoA <=> Glyoxylate. Reaction R00473. No gene is listed for this step.
10) Glyoxylate <=> Glycine. Reaction R00588. No gene is listed for this step.

[Reaction sequence 63 (genes listed for only part of it)]
1) trans-Cinnamate <=> cis-3-(3-Carboxyethenyl)-3,5-cyclohexadiene-1,2-diol. trans-Cinnamate + Oxygen + NADH + H+ <=> cis-3-(3-Carboxyethenyl)-3,5-cyclohexadiene-1,2-diol + NAD+ (R06783, EC 1.14.12.19). Catalysed by 3-phenylpropionate/trans-cinnamate dioxygenase ferredoxin reductase component: S7S_11265.
2) cis-3-(3-Carboxyethenyl)-3,5-cyclohexadiene-1,2-diol <=> trans-2,3-Dihydroxycinnamate. Reaction R06785. No gene is listed for this step.
3) From the substrate of step 1: trans-Cinnamate <=> trans-3-Hydroxycinnamate. Reaction R06781. No gene is listed for this step.
4) trans-3-Hydroxycinnamate <=> trans-2,3-Dihydroxycinnamate. trans-3-Hydroxycinnamate + Oxygen + NADH + H+ <=> trans-2,3-Dihydroxycinnamate + H2O + NAD+ (R06787, EC 1.14.13.127). Catalysed by 3-(3-hydroxy-phenyl)propionate hydroxylase: S7S_05355.
5) trans-2,3-Dihydroxycinnamate <=> 2-Hydroxy-6-ketononatrienedioate. Reaction R06788. No gene is listed for this step.
6) 2-Hydroxy-6-ketononatrienedioate <=> 2-Hydroxy-2,4-pentadienoate. Reaction R06789. No gene is listed for this step.
7) 2-Hydroxy-2,4-pentadienoate <=> 4-Hydroxy-2-oxopentanoate. Reaction R02601 (S7S_06990), as in step 5 of reaction sequence 48.
8) 4-Hydroxy-2-oxopentanoate <=> Acetaldehyde. Reaction R00750 (S7S_07000, S7S_13275), as in step 6 of reaction sequence 48.
9) Acetaldehyde <=> Acetyl-CoA. Reaction R00228 (S7S_06995, S7S_13270), as in step 7 of reaction sequence 48.

[Reaction sequence 64 (genes listed for only part of it)]
1) Sedoheptulose 7-phosphate <=> D-glycero-beta-D-manno-Heptose 7-phosphate (R05645, EC 5.3.1.28). Catalysed by D-sedoheptulose 7-phosphate isomerase: S7S_04750.
2) D-glycero-beta-D-manno-Heptose 7-phosphate <=> D-glycero-beta-D-manno-Heptose 1,7-bisphosphate. ATP + D-glycero-beta-D-manno-Heptose 7-phosphate <=> ADP + D-glycero-beta-D-manno-Heptose 1,7-bisphosphate (R05646, EC 2.7.1.167). Catalysed by D-beta-D-heptose 7-phosphate kinase / D-beta-D-heptose 1-phosphate adenosyltransferase: S7S_02315.
3) D-glycero-beta-D-manno-Heptose 1,7-bisphosphate <=> D-glycero-beta-D-manno-Heptose 1-phosphate. D-glycero-beta-D-manno-Heptose 1,7-bisphosphate + H2O <=> D-glycero-beta-D-manno-Heptose 1-phosphate + Orthophosphate (R05647, EC 3.1.3.82). Catalysed by D-glycero-D-manno-heptose 1,7-bisphosphate phosphatase: S7S_00040.
4) D-glycero-beta-D-manno-Heptose 1-phosphate <=> ADP-D-glycero-beta-D-manno-heptose. ATP + D-glycero-beta-D-manno-Heptose 1-phosphate <=> Diphosphate + ADP-D-glycero-beta-D-manno-heptose (R05644, EC 2.7.7.70). Catalysed by D-beta-D-heptose 7-phosphate kinase / D-beta-D-heptose 1-phosphate adenosyltransferase: S7S_02315.
5) ADP-D-glycero-beta-D-manno-heptose <=> ADP-L-glycero-beta-D-manno-heptose. Reaction R05176. No gene is listed for this step.

[Reaction sequence 65 (genes listed for only part of it)]
1) AMP <=> IMP. Reaction R00181. No gene is listed for this step.
2) IMP <=> Inosine. IMP + H2O <=> Inosine + Orthophosphate (R01126, EC 3.1.3.5, 3.1.3.-). Catalysed by 5'-nucleotidase: S7S_09630; 5'/3'-nucleotidase: S7S_07275; 5'-nucleotidase / UDP-sugar diphosphatase: S7S_07785; GMP/IMP 5'-nucleotidase: S7S_01355.
3) From the substrate of step 1: AMP <=> Adenosine. AMP + H2O <=> Adenosine + Orthophosphate (R00183, EC 3.1.3.5). Catalysed by 5'-nucleotidase: S7S_09630; 5'/3'-nucleotidase: S7S_07275; 5'-nucleotidase / UDP-sugar diphosphatase: S7S_07785.
4) Adenosine <=> Inosine. Adenosine + H2O <=> Inosine + Ammonia (R01560, EC 3.5.4.4). Catalysed by purine-nucleoside/S-methyl-5'-thioadenosine phosphorylase / adenosine deaminase: S7S_03300.
5) Inosine <=> Hypoxanthine. Inosine + Orthophosphate <=> Hypoxanthine + alpha-D-Ribose 1-phosphate (R01863, EC 2.4.2.1). Catalysed by purine-nucleoside/S-methyl-5'-thioadenosine phosphorylase / adenosine deaminase: S7S_03300; purine/pyrimidine-nucleoside phosphorylase: S7S_08295.
6) Hypoxanthine <=> Xanthine. Reaction R01768 or R01769. No gene is listed for this step.
7) Xanthine <=> Urate. Reaction R02103 or R02107. No gene is listed for this step.

[Reaction sequence 66 (genes listed for only part of it)]
1) L-Glutamate <=> 4-Aminobutanoate. Reaction R00261. No gene is listed for this step.
2) 4-Aminobutanoate <=> Succinate semialdehyde. 4-Aminobutanoate + 2-Oxoglutarate <=> Succinate semialdehyde + L-Glutamate (R01648, EC 2.6.1.19). Catalysed by 4-aminobutyrate aminotransferase: S7S_03610.
3) Succinate semialdehyde <=> Succinate. Succinate semialdehyde + NAD+ + H2O <=> Succinate + NADH + H+ (R00713, EC 1.2.1.16). Catalysed by succinate-semialdehyde dehydrogenase / glutarate-semialdehyde dehydrogenase: S7S_03620. Alternatively: Succinate semialdehyde + NADP+ + H2O <=> Succinate + NADPH + H+ (R00714, EC 1.2.1.16, 1.2.1.79). Catalysed by succinate-semialdehyde dehydrogenase / glutarate-semialdehyde dehydrogenase: S7S_03620.

[Reaction sequence 67 (genes listed for only part of it)]
1) Tetrahydrofolate <=> 5,10-Methylenetetrahydrofolate. Reaction R00945 (S7S_15595), as in step 1 of reaction sequence 62.
2) 5,10-Methylenetetrahydrofolate <=> 5,10-Methenyltetrahydrofolate. 5,10-Methylenetetrahydrofolate + NADP+ <=> 5,10-Methenyltetrahydrofolate + NADPH (R01220, EC 1.5.1.5). Catalysed by methylenetetrahydrofolate dehydrogenase (NADP+) / methenyltetrahydrofolate cyclohydrolase: S7S_09895.
3) 5,10-Methenyltetrahydrofolate <=> 10-Formyltetrahydrofolate. 5,10-Methenyltetrahydrofolate + H2O <=> 10-Formyltetrahydrofolate + H+ (R01655, EC 3.5.4.9). Catalysed by methylenetetrahydrofolate dehydrogenase (NADP+) / methenyltetrahydrofolate cyclohydrolase: S7S_09895.
4) 10-Formyltetrahydrofolate <=> Tetrahydrofolate. Reaction R00943. No gene is listed for this step.

[Reaction sequence 68]
1) Phosphoenolpyruvate <=> Oxaloacetate. Reaction R00345 (S7S_05745), as in step 3 of reaction sequence 52.
2) Oxaloacetate <=> L-Aspartate. L-Aspartate + 2-Oxoglutarate <=> Oxaloacetate + L-Glutamate (R00355, EC 2.6.1.1). Catalysed by aspartate aminotransferase: S7S_10405.
3) L-Aspartate <=> Oxaloacetate. Reaction R00355 (S7S_10405), as in step 2 of reaction sequence 68.
4) Oxaloacetate <=> Phosphoenolpyruvate. ATP + Oxaloacetate <=> ADP + Phosphoenolpyruvate + CO2 (R00341, EC 4.1.1.49). Catalysed by phosphoenolpyruvate carboxykinase (ATP): S7S_01340.

[Reaction sequence 69 (genes listed for only part of it)]
1) Pyruvate <=> (R)-2-Methylmalate. Reaction R07399. No gene is listed for this step.
2) (R)-2-Methylmalate <=> 2-Methylmaleate. (R)-2-Methylmalate <=> 2-Methylmaleate + H2O (R03896, EC 4.2.1.35). Catalysed by 3-isopropylmalate/(R)-2-methylmalate dehydratase large subunit: S7S_08200; 3-isopropylmalate/(R)-2-methylmalate dehydratase small subunit: leuD.
3) 2-Methylmaleate <=> D-erythro-3-Methylmalate. 2-Methylmaleate + H2O <=> D-erythro-3-Methylmalate (R03898, EC 4.2.1.35). Catalysed by 3-isopropylmalate/(R)-2-methylmalate dehydratase large subunit: S7S_08200; 3-isopropylmalate/(R)-2-methylmalate dehydratase small subunit: leuD.
4) D-erythro-3-Methylmalate <=> 2-Oxobutanoate. 2-Oxobutanoate + CO2 + NADH + H+ <=> D-erythro-3-Methylmalate + NAD+ (R00994, EC 1.1.1.85). Catalysed by 3-isopropylmalate dehydrogenase: S7S_08210.

[Reaction sequence 70]
1) Nitrate <=> Nitrite. Nitrite + Acceptor + H2O <=> Nitrate + Reduced acceptor (R00798, EC 1.7.99.-). Catalysed by assimilatory nitrate reductase catalytic subunit: S7S_08770.
2) Nitrite <=> Ammonia. Ammonia + 3 NAD+ + 2 H2O <=> Nitrite + 3 NADH + 3 H+ (R00787, EC 1.7.1.15, 1.7.1.4). Catalysed by nitrite reductase (NADH) large subunit: S7S_08755; nitrite reductase (NADH) small subunit: S7S_08760, S7S_08785; nitrite reductase [NAD(P)H] large subunit: S7S_08765. Alternatively: Ammonia + 3 NADP+ + 2 H2O <=> Nitrite + 3 NADPH + 3 H+ (R00789, EC 1.7.1.4). Catalysed by nitrite reductase [NAD(P)H] large subunit: S7S_08765.

[Reaction sequence 71 (genes listed for only part of it)]
1) 5-(2-Hydroxyethyl)-4-methylthiazole <=> 4-Methyl-5-(2-phosphooxyethyl)thiazole. Reaction R04448. No gene is listed for this step.
2) New starting compound: 4-Amino-5-hydroxymethyl-2-methylpyrimidine <=> 4-Amino-2-methyl-5-(phosphooxymethyl)pyrimidine. ATP + 4-Amino-5-hydroxymethyl-2-methylpyrimidine <=> ADP + 4-Amino-2-methyl-5-(phosphooxymethyl)pyrimidine (R03471, EC 2.7.1.49). Catalysed by hydroxymethylpyrimidine/phosphomethylpyrimidine kinase: S7S_02625.
3) 4-Amino-2-methyl-5-(phosphooxymethyl)pyrimidine <=> 4-Amino-5-hydroxymethyl-2-methylpyrimidine diphosphate. Reaction R04509 (S7S_02625), as in step 7 of reaction sequence 61.

This pathway is Metabolic pathways - Isoalcanivorax pacificus.
KEGG pathway apac01100
